Purine metabolism in Ethanoligenens harbinense
Subsystem of 253239.0 (lanl/friendlyNets), a genome-scale metabolic model of Ethanoligenens harbinense. It holds 61 reactions and 42 genes.
The model file names no subsystems; reactions are grouped by the subsystem or pathway that their identifiers have in BiGG, VMH, KEGG or MetaCyc, so a group may be only a fragment of its pathway.

reaction | equation | compartment | EC | gene rule | PMID
rxn01962_c0: XTP pyrophosphohydrolase | XTP + H2O -> XMP + PPi + 2 H+ | cytosol | 3.6.1.-, 3.6.1.19, 3.6.1.66 | WP_013484289.1 | -
rxn00917_c0: Xanthosine-5'-phosphate:L-glutamine amido-ligase (AMP-forming) | H2O + ATP + L-Glutamine + XMP -> PPi + AMP + L-Glutamate + 3 H+ + GMP | cytosol | 6.3.5.2 | WP_013485583.1 or WP_013485583.1 | -
rxn00913_c0: Guanosine 5'-monophosphate phosphohydrolase | GMP + H2O -> Guanosine + Phosphate | cytosol | 3.1.3.5 | WP_013486514.1 or WP_013486159.1 or WP_013484912.1 | -
rxn01548_c0: guanosine:phosphate alpha-D-ribosyltransferase | Phosphate + Guanosine <-> Guanine + Ribose 1-phosphate | cytosol | 2.4.2.1, 2.4.2.15 | WP_013484312.1 | -
rxn00915_c0: GMP:diphosphate 5-phospho-alpha-D-ribosyltransferase | PRPP + Guanine -> PPi + H+ + GMP | cytosol | 2.4.2.22, 2.4.2.7, 2.4.2.8 | WP_013486142.1 | -
rxn00239_c0: ATP:GMP phosphotransferase | ATP + H+ + GMP <-> ADP + GDP | cytosol | 2.7.4.8 | WP_013485365.1 or WP_013485983.1 | -
rxn01446_c0: Deoxyguanosine:orthophosphate ribosyltransferase | Phosphate + Deoxyguanosine <-> Guanine + deoxyribose-1-phosphate | cytosol | 2.4.2.1, 2.4.2.4 | WP_013484312.1 | -
rxn01859_c0: Deoxyadenosine:orthophosphate ribosyltransferase | Deoxyadenosine + Phosphate <-> deoxyribose-1-phosphate + Adenine | cytosol | 2.4.2.1 | WP_013484312.1 | -
rxn00926_c0: Adenine aminohydrolase | H2O + H+ + Adenine -> NH3 + HYXN | cytosol | 3.5.4.2 | WP_041687151.1 | -
rxn00836_c0: IMP:diphosphate phospho-D-ribosyltransferase | PRPP + HYXN -> IMP + PPi + H+ | cytosol | 2.4.2.8 | WP_013486142.1 | -
rxn00838_c0: IMP:L-aspartate ligase (GDP-forming) | GTP + L-Aspartate + IMP -> Phosphate + GDP + 2 H+ + Adenylosuccinate | cytosol | 6.3.4.4 | WP_013485839.1 | -
rxn00800_c0: N6-(1,2-dicarboxyethyl)AMP AMP-lyase (fumarate-forming) | Adenylosuccinate <-> AMP + Fumarate | cytosol | 4.3.2.2 | WP_013486523.1 or WP_013486523.1 | -
rxn03136_c0: 1-(5'-Phosphoribosyl)-5-amino-4-(N-succinocarboxamide)-imidazole AMP-lyase | SAICAR <-> H+ + Fumarate + AICAR | cytosol | 4.3.2.2 | WP_013486523.1 | -
rxn03039_c0: 1-(5'-Phosphoribosyl)-5-amino-4-imidazolecarboxamide:pyrophosphate phosphoribosyltransferase | AICAR + PPi + H+ <-> 5-Amino-4-imidazolecarboxyamide + PRPP | cytosol | 2.4.2.7 | WP_013485955.1 | -
rxn00139_c0: AMP:diphosphate phospho-D-ribosyltransferase | PRPP + Adenine -> PPi + AMP + H+ | cytosol | 2.4.2.7, 2.4.2.8 | WP_013485955.1 | -
rxn00790_c0: 5-phosphoribosylamine:diphosphate phospho-alpha-D-ribosyltransferase (glutamate-amidating) | H2O + L-Glutamine + PRPP -> 5-Phosphoribosylamine + PPi + L-Glutamate + H+ | cytosol | 2.4.2.14 | WP_013484158.1 | -
rxn02895_c0: 5-Phospho-D-ribosylamine:glycine ligase (ADP-forming) | ATP + Glycine + 5-Phosphoribosylamine -> ADP + Phosphate + H+ + GAR | cytosol | 6.3.4.13 | WP_013484166.1 | -
rxn03004_c0: 10-Formyltetrahydrofolate:5'-phosphoribosylglycinamide formyltransferase | 10-Formyltetrahydrofolate + GAR <-> H+ + Tetrahydrofolate + N-Formyl-GAR | cytosol | 2.1.2.2 | WP_013484160.1 | -
rxn03137_c0: 10-Formyltetrahydrofolate:5'-phosphoribosyl-5-amino-4-imidazolecarboxamide formyltransferase | 10-Formyltetrahydrofolate + AICAR <-> Tetrahydrofolate + FAICAR | cytosol | 2.1.2.3 | WP_013484165.1 | -
rxn00832_c0: IMP 1,2-hydrolase (decyclizing) | H2O + IMP <-> FAICAR | cytosol | 2.1.2.3, 3.5.4.10 | WP_013484165.1 | -
rxn03084_c0: 5'-Phosphoribosylformylglycinamide:L-glutamine amido-ligase (ADP-forming) | H2O + ATP + L-Glutamine + N-Formyl-GAR -> ADP + Phosphate + L-Glutamate + H+ + 5'-Phosphoribosylformylglycinamidine | cytosol | 6.3.5.3 | WP_013485057.1 and WP_013485057.1 | -
rxn02937_c0: 2-(Formamido)-N1-(5-phosphoribosyl)acetamidine cyclo-ligase (ADP-forming) | 5'-Phosphoribosylformylglycinamidine + ATP -> AIR + ADP + Phosphate + H+ | cytosol | 6.3.3.1 | WP_013484159.1 | -
rxn01544_c0: XMP:pyrophosphate phosphoribosyltransferase | XAN + PRPP -> PPi + H+ + XMP | cytosol | 2.4.2.22, 2.4.2.8 | WP_013484769.1 | -
rxn01961_c0: Xanthosine 5'-phosphate phosphohydrolase | H2O + XMP -> Xanthosine + Phosphate | cytosol | 3.1.3.5 | WP_013486514.1 or WP_013486159.1 or WP_013484912.1 | -
rxn01649_c0: Xanthosine:orthophosphate ribosyltransferase | Phosphate + Xanthosine <-> XAN + Ribose 1-phosphate | cytosol | 2.4.2.-, 2.4.2.1 | WP_013484312.1 | -
rxn01358_c0: inosine:phosphate alpha-D-ribosyltransferase | Phosphate + Inosine <-> Ribose 1-phosphate + HYXN | cytosol | 2.4.2.1, 2.4.2.15 | WP_013484312.1 | -
rxn01985_c0: Deoxyinosine:orthophosphate ribosyltransferase | Deoxyinosine + Phosphate <-> HYXN + deoxyribose-1-phosphate | cytosol | 2.4.2.1, 2.4.2.4 | WP_013484312.1 | -
rxn01138_c0: Adenosine:phosphate alpha-D-ribosyltransferase | Phosphate + Adenosine <-> Adenine + Ribose 1-phosphate | cytosol | 2.4.2.1 | WP_013484312.1 | -
rxn00834_c0: IMP:NAD+ oxidoreductase | H2O + NAD + IMP <-> NADH + H+ + XMP | cytosol | 1.1.1.205 | WP_013484244.1 | -
rxn00831_c0: Inosine 5'-monophosphate phosphohydrolase | H2O + IMP -> Phosphate + Inosine | cytosol | 3.1.3.5, 3.1.3.99 | WP_013486159.1 or WP_013484912.1 or WP_013486514.1 | -
rxn00140_c0: Adenosine 3',5'-phosphate 5'-nucleotidohydrolase | cAMP + H2O <-> AMP + H+ | cytosol | 3.1.4.17, 3.1.4.53 | WP_120405713.1 | -
rxn00242_c0: guanosine-3',5'-bis(diphosphate) 3'-diphosphohydrolase | Guanosine 3',5'-bis(diphosphate) + H2O -> GDP + PPi | cytosol | 3.1.7.2 | WP_013484305.1 | -
rxn00097_c0: ATP:AMP phosphotransferase | ATP + AMP + H+ <-> 2 ADP | cytosol | 2.7.4.3 | WP_013484354.1 | -
rxn05234_c0: 2'-Deoxyguanosine 5'-triphosphate:oxydized-thioredoxin 2'-oxidoreductase | GTP + trdrd -> H2O + dGTP + trdox | cytosol | 1.17.4.2 | WP_013486332.1 | -
rxn01354_c0: dGTP:pyruvate 2-O-phosphotransferase | dGTP + Pyruvate <-> dGDP + Phosphoenolpyruvate + H+ | cytosol | 2.7.1.40 | WP_013484272.1 | -
rxn00840_c0: dATP:pyruvate 2-O-phosphotransferase | Pyruvate + dATP <-> Phosphoenolpyruvate + H+ + dADP | cytosol | 2.7.1.40 | WP_013484272.1 | -
rxn01127_c0: ATP:dAMP phosphotransferase | dAMP + ATP + H+ <-> ADP + dADP | cytosol | 2.7.4.11, 2.7.4.3 | WP_013484354.1 | -
rxn00839_c0: ATP:dADP phosphotransferase | ATP + dADP <-> ADP + dATP | cytosol | 2.7.4.6 | WP_013485358.1 | -
rxn01509_c0: ATP:(d)GMP phosphotransferase | ATP + H+ + dGMP <-> ADP + dGDP | cytosol | 2.7.4.12, 2.7.4.8 | WP_013485983.1 | -
rxn01353_c0: ATP:dGDP phosphotransferase | ATP + dGDP <-> ADP + dGTP | cytosol | 2.7.4.6 | WP_013485358.1 | -
rxn01351_c0: 2'-Deoxyguanosine 5'-triphosphate diphosphohydrolase | H2O + dGTP -> PPi + 2 H+ + dGMP | cytosol | 3.6.1.-, 3.6.1.19 | WP_041687030.1 | -
rxn01445_c0: 2'-Deoxyguanosine 5'-monophosphate phosphohydrolase | dGMP + H2O -> Deoxyguanosine + Phosphate | cytosol | 3.1.3.5 | WP_013486514.1 or WP_013486159.1 or WP_013484912.1 | -
rxn00237_c0: ATP:GDP phosphotransferase | ATP + GDP <-> ADP + GTP | cytosol | 2.7.4.6 | WP_013485358.1 | -
rxn00132_c0: Adenosine 5'-monophosphate phosphohydrolase | H2O + AMP -> Adenosine + Phosphate | cytosol | 3.1.3.5 | WP_013486159.1 or WP_013484912.1 | -
rxn00134_c0: ATP:adenosine 5'-phosphotransferase | ATP + Adenosine -> ADP + AMP + H+ | cytosol | 2.7.1.20, 2.7.1.74 | - | -
rxn05115_c0: 5-carboxyamino-1-(5-phospho-D-ribosyl)imidazole carboxymutase | 5-phosphoribosyl-5-carboxyaminoimidazole <-> 5'-Phosphoribosyl-4-carboxy-5-aminoimidazole | cytosol | 5.4.99.18 | WP_013484156.1 | -
rxn03147_c0: 1-(5-Phosphoribosyl)-5-amino-4-carboxyimidazole:L-aspartate ligase (ADP-forming) | 5'-Phosphoribosyl-4-carboxy-5-aminoimidazole + ATP + L-Aspartate -> SAICAR + ADP + Phosphate + H+ | cytosol | 6.3.2.6 | WP_013484157.1 | -
rxn00515_c0: ATP:IDP phosphotransferase | IDP + ATP <-> ADP + ITP | cytosol | 2.7.4.6 | WP_013485358.1 | -
rxn00514_c0: Inosine 5'-triphosphate pyrophosphohydrolase | ITP + H2O -> PPi + 2 H+ + IMP | cytosol | 3.6.1.-, 3.6.1.19, 3.6.1.8 | WP_013484289.1 | -
rxn00775_c0: ADPribose ribophosphohydrolase | ADPribose + H2O -> AMP + 2 H+ + ribose-5-phosphate | cytosol | 3.6.1.-, 3.6.1.13, 3.6.1.21 | WP_013484841.1 | -
rxn00304_c0: GTP:pyruvate 2-O-phosphotransferase | Pyruvate + GTP -> GDP + Phosphoenolpyruvate + H+ | cytosol | 2.7.1.40 | WP_013484272.1 | -
rxn00303_c0: ATP:GTP 3'-diphosphotransferase | ATP + GTP -> Guanosine 5'-triphosphate,3'-diphosphate + AMP + 2 H+ | cytosol | 2.7.6.5 | WP_013484305.1 | -
rxn00101_c0: Urea amidohydrolase | H2O + 2 H+ + Urea -> CO2 + 2 NH3 | cytosol | 3.5.1.5 | (WP_013486506.1 and WP_013486507.1 and WP_013486508.1) or (WP_013486504.1 and WP_013486503.1 and WP_041686907.1 and WP_013485494.1) | -
rxn00241_c0: GTP phosphohydrolase (vesicle-releasing) | H2O + GTP -> Phosphate + GDP + H+ | cytosol | 3.6.1.15, 3.6.1.5, 3.6.5.1 | WP_013485974.1 | -
rxn01507_c0: 2'-Deoxyadenosine 5'-monophosphate phosphohydrolase | H2O + dAMP -> Phosphate + Deoxyadenosine | cytosol | 3.1.3.5 | WP_013486514.1 or WP_013486159.1 or WP_013484912.1 | -
rxn00301_c0: GTP diphosphohydrolase (diphosphate-forming) | H2O + GTP -> PPi + 2 H+ + GMP | cytosol | 3.6.1.19, 3.6.1.8 | WP_041687030.1 | -
rxn05233_c0: 2'-Deoxyguanosine 5'-diphosphate:oxidized-thioredoxin 2'-oxidoreductase | GDP + trdrd -> H2O + dGDP + trdox | cytosol | 1.17.4.1 | WP_013484094.1 or WP_013485223.1 or WP_013484557.1 | -
rxn00063_c0: ATP diphosphohydrolase (diphosphate-forming) | H2O + ATP -> PPi + AMP + 2 H+ | cytosol | 3.6.1.8 | WP_041687030.1 | -
rxn02518_c0: 2'-Deoxyinosine-5'-triphosphate pyrophosphohydrolase | dITP + H2O -> dIMP + PPi + 2 H+ | cytosol | 3.6.1.-, 3.6.1.19 | WP_013484289.1 | -
rxn05232_c0: 2'-Deoxyadenosine 5'-triphosphate:oxydized-thioredoxin 2'-oxidoreductase | ATP + trdrd -> H2O + dATP + trdox | cytosol | 1.17.4.2 | WP_013486332.1 | -
rxn04457_c0: rxn04457 | 5-Hydroxy-2-oxo-4-ureido-2,5-dihydro-1H-imidazole-5-carboxylate -> (R)-Allantoin + CO2 | cytosol | - | - | -